iRHx_sap_KO_pdh.smbl (St659/SodalisFBAEvolution): Histidine metabolism
Organism: an organism or community that the file does not name
10 reactions.
The model file names no subsystems; reactions are grouped by the subsystem or pathway that their identifiers have in BiGG, VMH, KEGG or MetaCyc, so a group may be only a fragment of its pathway.

1. Phosphoribosylpyrophosphate synthetase (PRPPS), EC 2.7.6.1
   ATP C10H12N5O13P3 + Alpha-D-Ribose 5-phosphate <-> AMP C10H12N5O7P + H+ + 5-Phospho-alpha-D-ribose 1-diphosphate  (cytosol)

2. ATP phosphoribosyltransferase (ATPPRT), EC 2.4.2.17
   ATP C10H12N5O13P3 + 5-Phospho-alpha-D-ribose 1-diphosphate -> Diphosphate + 1-(5-Phosphoribosyl)-ATP  (cytosol)

3. Phosphoribosyl-ATP pyrophosphatase (PRATPP), EC 3.6.1.31
   H2O + 1-(5-Phosphoribosyl)-ATP -> H+ + Diphosphate + 1-(5-Phosphoribosyl)-AMP  (cytosol)

4. Phosphoribosyl-AMP cyclohydrolase (PRAMPC), EC 3.5.4.19
   H2O + 1-(5-Phosphoribosyl)-AMP -> 1-(5-Phosphoribosyl)-5-[(5-phosphoribosylamino)methylideneamino]imidazole-4-carboxamide  (cytosol)

5. 1-(5-phosphoribosyl)-5-[(5-phosphoribosylamino)methylideneamino)imidazole-4-carboxamide isomerase (PRMICI), EC 5.3.1.16
   1-(5-Phosphoribosyl)-5-[(5-phosphoribosylamino)methylideneamino]imidazole-4-carboxamide -> 5-[(5-phospho-1-deoxyribulos-1-ylamino)methylideneamino]-1-(5-phosphoribosyl)imidazole-4-carboxamide  (cytosol)

6. Imidazole-glycerol-3-phosphate synthase (IG3PS), EC 2.4.2.-, 4.1.3.-, 4.3.2.
   L-Glutamine + 5-[(5-phospho-1-deoxyribulos-1-ylamino)methylideneamino]-1-(5-phosphoribosyl)imidazole-4-carboxamide -> 5-Amino-1-(5-Phospho-D-ribosyl)imidazole-4-carboxamide + D-erythro-1-(Imidazol-4-yl)glycerol 3-phosphate + L-Glutamate + H+  (cytosol)

7. Imidazoleglycerol-phosphate dehydratase (IGPDH), EC 4.2.1.19
   D-erythro-1-(Imidazol-4-yl)glycerol 3-phosphate -> H2O + 3-(Imidazol-4-yl)-2-oxopropyl phosphate  (cytosol)

8. Histidinol-phosphate transaminase (HSTPT), EC 2.6.1.9
   L-Glutamate + 3-(Imidazol-4-yl)-2-oxopropyl phosphate -> 2-Oxoglutarate + L-Histidinol phosphate  (cytosol)

9. Histidinol-phosphatase (HISTP), EC 3.1.3.15
   H2O + L-Histidinol phosphate -> L-Histidinol + Phosphate  (cytosol)

10. Histidinol dehydrogenase (HISTD), EC 1.1.1.23
   H2O + L-Histidinol + 2 NAD+ -> 3 H+ + L-Histidine + 2 NADH  (cytosol)